Lactobacillus casei strain W14 (Tjmoutinho/Lactobacillus): Streptomycin biosynthesis
Organism: Lacticaseibacillus casei
7 reactions and 7 genes.
The model file names no subsystems; reactions are grouped by the subsystem or pathway that their identifiers have in BiGG, VMH, KEGG or MetaCyc, so a group may be only a fragment of its pathway.

1. dTTP:alpha-D-glucose-1-phosphate thymidylyltransferase, EC 2.7.7.24
   Glucose-1-phosphate + TTP <=> PPi + dTDPglucose  (cytosol)
   Genes: 1582__SBML_DOTVSBML_DOT__peg_._692

2. dTDPglucose 4,6-hydro-lyase, EC 4.2.1.46
   dTDPglucose => H2O + dTDP-4-oxo-6-deoxy-D-glucose  (cytosol)
   Genes: 1582__SBML_DOTVSBML_DOT__peg_._694

3. dTDP-4-dehydro-6-deoxy-D-glucose 3,5-epimerase, EC 5.1.3.13
   dTDP-4-oxo-6-deoxy-D-glucose <=> dTDP-4-oxo-L-rhamnose  (cytosol)
   Genes: 1582__SBML_DOTVSBML_DOT__peg_._693

4. dTDP-6-deoxy-L-mannose:NADP+ 4-oxidoreductase, EC 1.1.1.133
   NADP + dTDP-rhamnose <=> NADPH + H+ + dTDP-4-oxo-L-rhamnose  (cytosol)
   Genes: 1582__SBML_DOTVSBML_DOT__peg_._695 or 1582__SBML_DOTVSBML_DOT__peg_._695

5. 1D-myo-Inositol 3-phosphate phosphohydrolase, EC 3.1.3.25
   H2O + Inositol 3-phosphate => Phosphate + L-Inositol  (cytosol)
   Genes: 1582__SBML_DOTVSBML_DOT__peg_._183

6. ATP:streptomycin 6-phosphotransferase, EC 2.7.1.72
   ATP + Streptomycin <=> ADP + Streptomycin 6-phosphate  (cytosol)
   Genes: 1582__SBML_DOTVSBML_DOT__peg_._78

7. ATP:D-glucose 6-phosphotransferase, EC 2.7.1.1, 2.7.1.2
   ATP + D-Glucose <=> ADP + H+ + D-glucose-6-phosphate  (cytosol)
   Genes: 1582__SBML_DOTVSBML_DOT__peg_._867

Genes: 1582__SBML_DOTVSBML_DOT__peg_._693, 1582__SBML_DOTVSBML_DOT__peg_._694, 1582__SBML_DOTVSBML_DOT__peg_._692, 1582__SBML_DOTVSBML_DOT__peg_._183, 1582__SBML_DOTVSBML_DOT__peg_._78, 1582__SBML_DOTVSBML_DOT__peg_._867, 1582__SBML_DOTVSBML_DOT__peg_._695